A KEGG organism pathway
Organism: Burkholderiales bacterium GJ-E10 (Prokaryotes > Bacteria > Betaproteobacteria > unclassified Burkholderiales)
Derived from the reference map by orthology, which does not show that the pathway is active here.
Only part of this genome's gene assignments is listed here.

[Reaction sequence 1 (genes listed for only part of it)]
1) Acetyl-CoA => Pyruvate. 2 Reduced ferredoxin + Acetyl-CoA + CO2 + 2 H+ <=> 2 Oxidized ferredoxin + Pyruvate + CoA (R01196, EC 1.2.7.1). Catalysed by pyruvate-ferredoxin/flavodoxin oxidoreductase: E1O_20430. Alternatively: Pyruvate + CoA + Oxidized flavodoxin <=> Acetyl-CoA + CO2 + Reduced flavodoxin (R10866, EC 1.2.8.1). Catalysed by pyruvate-ferredoxin/flavodoxin oxidoreductase: E1O_20430.
2) Pyruvate => Phosphoenolpyruvate. ATP + Pyruvate + H2O <=> AMP + Phosphoenolpyruvate + Orthophosphate (R00199, EC 2.7.9.2). Catalysed by pyruvate, water dikinase: E1O_13300.
3) Phosphoenolpyruvate => Oxaloacetate. Orthophosphate + Oxaloacetate <=> H2O + Phosphoenolpyruvate + CO2 (R00345, EC 4.1.1.31). Catalysed by phosphoenolpyruvate carboxylase: E1O_26200.
4) Oxaloacetate => (S)-Malate. (S)-Malate + NAD+ <=> Oxaloacetate + NADH + H+ (R00342, EC 1.1.1.37). Catalysed by malate dehydrogenase: E1O_15770.
5) (S)-Malate <=> Fumarate. (S)-Malate <=> Fumarate + H2O (R01082, EC 4.2.1.2). Catalysed by fumarate hydratase, class I: E1O_20500; fumarate hydratase, class II: E1O_04030.
6) Fumarate <=> Succinate. Quinone + Succinate <=> Hydroquinone + Fumarate (R02164, EC 1.3.5.1). Catalysed by succinate dehydrogenase flavoprotein subunit: E1O_15740; succinate dehydrogenase iron-sulfur subunit: E1O_15730; succinate dehydrogenase cytochrome b subunit: E1O_15760; succinate dehydrogenase membrane anchor subunit: E1O_15750.
7) Succinate => Succinyl-CoA. ATP + Succinate + CoA <=> ADP + Orthophosphate + Succinyl-CoA (R00405, EC 6.2.1.5). Catalysed by succinyl-CoA synthetase alpha subunit: E1O_02670; succinyl-CoA synthetase beta subunit: E1O_02660.
8) Succinyl-CoA => 2-Oxoglutarate. Reaction R01197.
9) 2-Oxoglutarate => Isocitrate. Isocitrate + NADP+ <=> 2-Oxoglutarate + CO2 + NADPH + H+ (R00267, EC 1.1.1.42). Catalysed by isocitrate dehydrogenase: E1O_14630.
10) Isocitrate => cis-Aconitate. Isocitrate <=> cis-Aconitate + H2O (R01900, EC 4.2.1.3). Catalysed by aconitate hydratase: E1O_15780.
11) cis-Aconitate => Citrate. Citrate <=> cis-Aconitate + H2O (R01325, EC 4.2.1.3). Catalysed by aconitate hydratase: E1O_15780.
12) Citrate => (3S)-Citryl-CoA. Reaction R01322.
13) (3S)-Citryl-CoA => Oxaloacetate + Acetyl-CoA. Reaction R00354.

[Further reactions]
- Acetyl-CoA => Malonyl-CoA. ATP + Acetyl-CoA + HCO3- <=> ADP + Orthophosphate + Malonyl-CoA (R00742, EC 6.4.1.2). Catalysed by acetyl-CoA carboxylase, biotin carboxylase subunit: E1O_00040; acetyl-CoA carboxylase carboxyl transferase subunit alpha: E1O_21210; acetyl-CoA carboxylase carboxyl transferase subunit beta: E1O_09420; acetyl-CoA carboxylase biotin carboxyl carrier protein: E1O_00050.
- Acetoacetyl-CoA => Acetyl-CoA. 2 Acetyl-CoA <=> CoA + Acetoacetyl-CoA (R00238, EC 2.3.1.9). Catalysed by acetyl-CoA C-acetyltransferase: E1O_22700.
- 10-Formyltetrahydrofolate => 5,10-Methenyltetrahydrofolate. 5,10-Methenyltetrahydrofolate + H2O <=> 10-Formyltetrahydrofolate + H+ (R01655, EC 3.5.4.9). Catalysed by methylenetetrahydrofolate dehydrogenase (NADP+) / methenyltetrahydrofolate cyclohydrolase: E1O_09600.
- 5,10-Methenyltetrahydrofolate => 5,10-Methylenetetrahydrofolate. 5,10-Methylenetetrahydrofolate + NADP+ <=> 5,10-Methenyltetrahydrofolate + NADPH (R01220, EC 1.5.1.5). Catalysed by methylenetetrahydrofolate dehydrogenase (NADP+) / methenyltetrahydrofolate cyclohydrolase: E1O_09600.
- 5,10-Methylenetetrahydrofolate => 5-Methyltetrahydrofolate. 5-Methyltetrahydrofolate + NAD+ <=> 5,10-Methylenetetrahydrofolate + NADH + H+ (R07168, EC 1.5.1.54). Catalysed by methylenetetrahydrofolate reductase (NADH): E1O_26740.
- Acetyl phosphate <=> Acetate. ATP + Acetate <=> ADP + Acetyl phosphate (R00315, EC 2.7.2.1). Catalysed by acetate kinase: E1O_01250.
- Acetate => Acetyl-CoA. ATP + Acetate + CoA <=> AMP + Diphosphate + Acetyl-CoA (R00235, EC 6.2.1.1). Catalysed by acetyl-CoA synthetase: E1O_05800.

This pathway is Carbon fixation pathways in prokaryotes - Burkholderiales bacterium GJ-E10.
KEGG pathway bbag00720
Class: Metabolism > Energy metabolism
